Cardiolipin Biosynthesis CL(i-15:0/i-16:0/a-21:0/24:0) (SMP0518190)

Organism: Mus musculus
Category: Metabolite Pathway / Metabolic

Description
Cardiolipin (CL) is an important component of the inner mitochondrial membrane where it constitutes about 20% of the total lipid composition. It is essential for the optimal function of numerous enzymes that are involved in mitochondrial energy metabolism (Wikipedia). Cardiolipin biosynthesis occurs mainly in the mitochondria, but there also exists an alternative synthesis route for CDP-diacylglycerol that takes place in the endoplasmic reticulum. This second route may supplement this pathway. All membrane-localized enzymes are coloured dark green in the image. First, dihydroxyacetone phosphate (or glycerone phosphate) from glycolysis is used by the cytosolic enzyme glycerol-3-phosphate dehydrogenase [NAD(+)] to synthesize sn-glycerol 3-phosphate. Second, the mitochondrial outer membrane enzyme glycerol-3-phosphate acyltransferase esterifies an acyl-group to the sn-1 position of sn-glycerol 3-phosphate to form 1-acyl-sn-glycerol 3-phosphate (lysophosphatidic acid or LPA). Third, the enzyme 1-acyl-sn-glycerol-3-phosphate acyltransferase converts LPA into phosphatidic acid (PA or 1,2-diacyl-sn-glycerol 3-phosphate) by esterifying an acyl-group to the sn-2 position of the glycerol backbone. PA is then transferred to the inner mitochondrial membrane to continue cardiolipin synthesis. Fourth, magnesium-dependent phosphatidate cytidylyltransferase catalyzes the conversion of PA into CDP-diacylglycerol. Fifth, CDP-diacylglycerol--glycerol-3-phosphate 3-phosphatidyltransferase synthesizes phosphatidylglycerophosphate (PGP). Sixth, phosphatidylglycerophosphatase and protein-tyrosine phosphatase dephosphorylates PGP to form phosphatidylglycerol (PG). Last, cardiolipin synthase catalyzes the synthesis of cardiolipin by transferring a phosphatidyl group from a second CDP-diacylglycerol to PG. It requires a divalent metal cation cofactor.

Reactions among these elements
1. Dihydroxyacetone phosphate + NADH => Glycerol 3-phosphate + NAD; catalyst: Glycerol-3-phosphate dehydrogenase [NAD(+)], cytoplasmic (Gpd1)
2. Isopentadecanoyl-CoA + Glycerol 3-phosphate => Coenzyme A + LysoPA(i-15:0/0:0); catalyst: Glycerol-3-phosphate acyltransferase

Proteins
Glycerol-3-phosphate dehydrogenase [NAD(+)], cytoplasmic (Gpd1, P13707); Glycerol-3-phosphate dehydrogenase [NAD(+)], cytoplasmic (Gpd1, Q5DTS5); 1-Acyl-sn-glycerol-3-phosphate acyltransferase epsilon (Agpat5, Q9D1E8); 1-acyl-sn-glycerol-3-phosphate acyltransferase epsilon (Agpat5, Q8CGN6); Phosphatidate cytidylyltransferase 2 (Cds2, Q99L43); Phosphatidate cytidylyltransferase 2 (Cds2, Q6NSU1); CDP-diacylglycerol--glycerol-3-phosphate 3-phosphatidyltransferase, mitochondrial (Pgs1, Q8BHF7); CDP-diacylglycerol--glycerol-3-phosphate 3-phosphatidyltransferase, mitochondrial (Pgs1, Q8R4R7); Phosphatidylglycerophosphatase and protein-tyrosine phosphatase 1 (Ptpmt1, Q66GT5); Phosphatidylglycerophosphatase and protein-tyrosine phosphatase 1 (Ptpmt1, Q9D622); Glycerol-3-phosphate acyltransferase; Cardiolipin synthase

Genes in the diagram
Gpam, Crls1

Metabolites
CDP-DG(i-15:0/i-16:0); Coenzyme A; Cytidine monophosphate; Cytidine triphosphate; Dihydroxyacetone phosphate; Glycerol 3-phosphate; Hydrogen Ion; Isohexadecanoyl-CoA; Isopentadecanoyl-CoA; LysoPA(i-15:0/0:0); NAD; NADH; PG(16:0/16:0); Phosphate; Pyrophosphate; Water

References
PMID 3027100, PMID 3755721, PMID 3015943, PMID 1721057, PMID 16682971, PMID 16141072